Pathway: Biosynthesis of secondary metabolites - Citrobacter sp. CRE-46 (part 1 of 3)
KEGG pathway cie01110
Organism: Citrobacter sp. CRE-46 (Prokaryotes > Bacteria > Enterobacteria > Citrobacter)
Projected from a reference pathway through KEGG orthologs, so not all of it need apply to this organism.
Only part of this genome's gene assignments is listed here.
Class: Pathway map

[Heme biosynthesis, plants and bacteria, glutamate => heme (module M00121, complete in this genome)]
1. L-Glutamate <=> L-Glutamyl-tRNA(Glu). tRNA(Glu) + L-Glutamate + ATP <=> L-Glutamyl-tRNA(Glu) + Diphosphate + AMP (R05578, EC 6.1.1.17). Catalysed by glutamyl-tRNA synthetase: AN232_11700.
2. L-Glutamyl-tRNA(Glu) <=> (S)-4-Amino-5-oxopentanoate. L-Glutamyl-tRNA(Glu) + NADPH + H+ <=> (S)-4-Amino-5-oxopentanoate + tRNA(Glu) + NADP+ (R04109, EC 1.2.1.70). Catalysed by glutamyl-tRNA reductase: AN232_16615.
3. (S)-4-Amino-5-oxopentanoate <=> 5-Aminolevulinate. 5-Aminolevulinate <=> (S)-4-Amino-5-oxopentanoate (R02272, EC 5.4.3.8). Catalysed by glutamate-1-semialdehyde 2,1-aminomutase: hemL (AN232_25695).
4. 5-Aminolevulinate <=> Porphobilinogen. 2 5-Aminolevulinate <=> Porphobilinogen + 2 H2O (R00036, EC 4.2.1.24). Catalysed by porphobilinogen synthase: AN232_24535.
5. Porphobilinogen <=> Hydroxymethylbilane. 4 Porphobilinogen + H2O <=> Hydroxymethylbilane + 4 Ammonia (R00084, EC 2.5.1.61). Catalysed by hydroxymethylbilane synthase: AN232_03990.
6. Hydroxymethylbilane <=> Uroporphyrinogen III. Hydroxymethylbilane <=> Uroporphyrinogen III + H2O (R03165, EC 4.2.1.75). Catalysed by uroporphyrinogen-III synthase: AN232_03995.
7. Uroporphyrinogen III <=> Coproporphyrinogen III. Uroporphyrinogen III <=> Coproporphyrinogen III + 4 CO2 (R03197, EC 4.1.1.37). Catalysed by uroporphyrinogen decarboxylase: AN232_02945.
8. Coproporphyrinogen III <=> Protoporphyrinogen IX. Coproporphyrinogen III + Oxygen <=> Protoporphyrinogen IX + 2 CO2 + 2 H2O (R03220, EC 1.3.3.3). Catalysed by coproporphyrinogen III oxidase: AN232_11495. Alternatively: Coproporphyrinogen III + 2 S-Adenosyl-L-methionine <=> Protoporphyrinogen IX + 2 CO2 + 2 L-Methionine + 2 5'-Deoxyadenosine (R06895, EC 1.3.98.3). Catalysed by oxygen-independent coproporphyrinogen III oxidase: hemN (AN232_03700).
9. Protoporphyrinogen IX <=> Protoporphyrin. Protoporphyrinogen IX + 3 Quinone <=> Protoporphyrin + 3 Hydroquinone (R09489, EC 1.3.5.3). Catalysed by menaquinone-dependent protoporphyrinogen oxidase: AN232_03780.
10. Protoporphyrin <=> Heme. Protoporphyrin + Fe2+ <=> Heme + 2 H+ (R00310, EC 4.98.1.1). Catalysed by protoporphyrin/coproporphyrin ferrochelatase: AN232_23895.

[Valine/isoleucine biosynthesis, pyruvate => valine / 2-oxobutanoate => isoleucine (module M00019, complete in this genome)]
1. Pyruvate <=> (S)-2-Acetolactate. (S)-2-Acetolactate + CO2 <=> 2 Pyruvate (R00226, EC 2.2.1.6). Catalysed by acetolactate synthase I/II/III large subunit: AN232_04175, AN232_04580, AN232_26085; acetolactate synthase I/III small subunit: AN232_04585, AN232_26080; acetolactate synthase II small subunit: AN232_04170.
2. (S)-2-Acetolactate <=> 3-Hydroxy-3-methyl-2-oxobutanoic acid (R05071, EC 1.1.1.86). Catalysed by ketol-acid reductoisomerase: AN232_04140.
3. 3-Hydroxy-3-methyl-2-oxobutanoic acid <=> (R)-2,3-Dihydroxy-3-methylbutanoate. (R)-2,3-Dihydroxy-3-methylbutanoate + NADP+ <=> 3-Hydroxy-3-methyl-2-oxobutanoic acid + NADPH + H+ (R04440, EC 1.1.1.86). Catalysed by ketol-acid reductoisomerase: AN232_04140.
  Alternative to steps 2-3: (S)-2-Acetolactate => (R)-2,3-Dihydroxy-3-methylbutanoate. (R)-2,3-Dihydroxy-3-methylbutanoate + NADP+ <=> (S)-2-Acetolactate + NADPH + H+ (R04439, EC 1.1.1.86). Catalysed by ketol-acid reductoisomerase: AN232_04140.
4. (R)-2,3-Dihydroxy-3-methylbutanoate <=> 3-Methyl-2-oxobutanoic acid. (R)-2,3-Dihydroxy-3-methylbutanoate <=> 3-Methyl-2-oxobutanoic acid + H2O (R04441, EC 4.2.1.9). Catalysed by dihydroxy-acid dehydratase: AN232_04160.
5. 3-Methyl-2-oxobutanoic acid <=> L-Valine. L-Valine + 2-Oxoglutarate <=> 3-Methyl-2-oxobutanoic acid + L-Glutamate (R01214, EC 2.6.1.42). Catalysed by branched-chain amino acid aminotransferase: AN232_04165.
6. New starting compound: 2-Oxobutanoate <=> (S)-2-Aceto-2-hydroxybutanoate. Pyruvate + 2-Oxobutanoate <=> (S)-2-Aceto-2-hydroxybutanoate + CO2 (R08648, EC 2.2.1.6). Catalysed by acetolactate synthase I/II/III large subunit: AN232_04175, AN232_04580, AN232_26085; acetolactate synthase I/III small subunit: AN232_04585, AN232_26080; acetolactate synthase II small subunit: AN232_04170.
7. (S)-2-Aceto-2-hydroxybutanoate <=> (R)-3-Hydroxy-3-methyl-2-oxopentanoate (R05069, EC 1.1.1.86). Catalysed by ketol-acid reductoisomerase: AN232_04140.
8. (R)-3-Hydroxy-3-methyl-2-oxopentanoate <=> (R)-2,3-Dihydroxy-3-methylpentanoate. (R)-2,3-Dihydroxy-3-methylpentanoate + NADP+ <=> (R)-3-Hydroxy-3-methyl-2-oxopentanoate + NADPH + H+ (R05068, EC 1.1.1.86). Catalysed by ketol-acid reductoisomerase: AN232_04140.
9. (R)-2,3-Dihydroxy-3-methylpentanoate <=> (S)-3-Methyl-2-oxopentanoic acid. (R)-2,3-Dihydroxy-3-methylpentanoate <=> (S)-3-Methyl-2-oxopentanoic acid + H2O (R05070, EC 4.2.1.9). Catalysed by dihydroxy-acid dehydratase: AN232_04160.
10. (S)-3-Methyl-2-oxopentanoic acid <=> L-Isoleucine. L-Isoleucine + 2-Oxoglutarate <=> (S)-3-Methyl-2-oxopentanoic acid + L-Glutamate (R02199, EC 2.6.1.42). Catalysed by branched-chain amino acid aminotransferase: AN232_04165.

[Histidine biosynthesis, PRPP => histidine (module M00026, complete in this genome)]
1. 5-Phospho-alpha-D-ribose 1-diphosphate <=> 1-(5-Phospho-D-ribosyl)-ATP. 1-(5-Phospho-D-ribosyl)-ATP + Diphosphate <=> ATP + 5-Phospho-alpha-D-ribose 1-diphosphate (R01071, EC 2.4.2.17). Catalysed by ATP phosphoribosyltransferase: AN232_13830.
2. 1-(5-Phospho-D-ribosyl)-ATP <=> Phosphoribosyl-AMP. 1-(5-Phospho-D-ribosyl)-ATP + H2O <=> Phosphoribosyl-AMP + Diphosphate (R04035, EC 3.6.1.31). Catalysed by phosphoribosyl-AMP cyclohydrolase / phosphoribosyl-ATP pyrophosphohydrolase: AN232_13795.
3. Phosphoribosyl-AMP <=> 5-(5-Phospho-D-ribosylaminoformimino)-1-(5-phosphoribosyl)-imidazole-4-carboxamide. Phosphoribosyl-AMP + H2O <=> 5-(5-Phospho-D-ribosylaminoformimino)-1-(5-phosphoribosyl)-imidazole-4-carboxamide (R04037, EC 3.5.4.19). Catalysed by phosphoribosyl-AMP cyclohydrolase / phosphoribosyl-ATP pyrophosphohydrolase: AN232_13795.
4. 5-(5-Phospho-D-ribosylaminoformimino)-1-(5-phosphoribosyl)-imidazole-4-carboxamide <=> N-(5'-Phospho-D-1'-ribulosylformimino)-5-amino-1-(5''-phospho-D-ribosyl)-4-imidazolecarboxamide (R04640, EC 5.3.1.16). Catalysed by phosphoribosylformimino-5-aminoimidazole carboxamide ribotide isomerase: hisA (AN232_13805).
5. N-(5'-Phospho-D-1'-ribulosylformimino)-5-amino-1-(5''-phospho-D-ribosyl)-4-imidazolecarboxamide <=> D-erythro-1-(Imidazol-4-yl)glycerol 3-phosphate. N-(5'-Phospho-D-1'-ribulosylformimino)-5-amino-1-(5''-phospho-D-ribosyl)-4-imidazolecarboxamide + L-Glutamine <=> D-erythro-1-(Imidazol-4-yl)glycerol 3-phosphate + 1-(5'-Phosphoribosyl)-5-amino-4-imidazolecarboxamide + L-Glutamate (R04558, EC 4.3.2.10). Catalysed by imidazole glycerol-phosphate synthase subunit HisF: hisF (AN232_13800); imidazole glycerol-phosphate synthase subunit HisH: hisH (AN232_13810).
6. D-erythro-1-(Imidazol-4-yl)glycerol 3-phosphate <=> 3-(Imidazol-4-yl)-2-oxopropyl phosphate. D-erythro-1-(Imidazol-4-yl)glycerol 3-phosphate <=> 3-(Imidazol-4-yl)-2-oxopropyl phosphate + H2O (R03457, EC 4.2.1.19). Catalysed by imidazoleglycerol-phosphate dehydratase / histidinol-phosphatase: AN232_13815.
7. 3-(Imidazol-4-yl)-2-oxopropyl phosphate <=> L-Histidinol phosphate. L-Histidinol phosphate + 2-Oxoglutarate <=> 3-(Imidazol-4-yl)-2-oxopropyl phosphate + L-Glutamate (R03243, EC 2.6.1.9). Catalysed by histidinol-phosphate aminotransferase: AN232_13820.
8. L-Histidinol phosphate <=> L-Histidinol. L-Histidinol phosphate + H2O <=> L-Histidinol + Orthophosphate (R03013, EC 3.1.3.15). Catalysed by imidazoleglycerol-phosphate dehydratase / histidinol-phosphatase: AN232_13815.
9. L-Histidinol <=> L-Histidinal. L-Histidinol + NAD+ <=> L-Histidinal + NADH + H+ (R03012, EC 1.1.1.23). Catalysed by histidinol dehydrogenase: hisD (AN232_13825).
10. L-Histidinal <=> L-Histidine. L-Histidinal + H2O + NAD+ <=> L-Histidine + NADH + H+ (R01163, EC 1.1.1.23). Catalysed by histidinol dehydrogenase: hisD.

[Riboflavin biosynthesis, plants and bacteria, GTP => riboflavin/FMN/FAD (module M00125, complete in this genome)]
1. GTP <=> 2,5-Diamino-6-(5-phospho-D-ribosylamino)pyrimidin-4(3H)-one. GTP + 4 H2O <=> Formate + 2,5-Diamino-6-(5-phospho-D-ribosylamino)pyrimidin-4(3H)-one + 2 Orthophosphate (R00425, EC 3.5.4.25). Catalysed by GTP cyclohydrolase II: ribA (AN232_16970).
2. 2,5-Diamino-6-(5-phospho-D-ribosylamino)pyrimidin-4(3H)-one <=> 5-Amino-6-(5'-phosphoribosylamino)uracil. 2,5-Diamino-6-(5-phospho-D-ribosylamino)pyrimidin-4(3H)-one + H2O <=> 5-Amino-6-(5'-phosphoribosylamino)uracil + Ammonia (R03459, EC 3.5.4.26). Catalysed by diaminohydroxyphosphoribosylaminopyrimidine deaminase / 5-amino-6-(5-phosphoribosylamino)uracil reductase: AN232_24290.
3. 5-Amino-6-(5'-phosphoribosylamino)uracil <=> 5-Amino-6-(5'-phospho-D-ribitylamino)uracil. 5-Amino-6-(5'-phospho-D-ribitylamino)uracil + NADP+ <=> 5-Amino-6-(5'-phosphoribosylamino)uracil + NADPH + H+ (R03458, EC 1.1.1.193). Catalysed by diaminohydroxyphosphoribosylaminopyrimidine deaminase / 5-amino-6-(5-phosphoribosylamino)uracil reductase: AN232_24290.
4. 5-Amino-6-(5'-phospho-D-ribitylamino)uracil <=> 5-Amino-6-(1-D-ribitylamino)uracil. 5-Amino-6-(5'-phospho-D-ribitylamino)uracil + H2O <=> 5-Amino-6-(1-D-ribitylamino)uracil + Orthophosphate (R07280, EC 3.1.3.104). Catalysed by FMN hydrolase / 5-amino-6-(5-phospho-D-ribitylamino)uracil phosphatase: AN232_22095; FMN hydrolase / 5-amino-6-(5-phospho-D-ribitylamino)uracil phosphatase: AN232_03955.
5. New starting compound: D-Ribulose 5-phosphate <=> L-3,4-Dihydroxybutan-2-one 4-phosphate. D-Ribulose 5-phosphate <=> L-3,4-Dihydroxybutan-2-one 4-phosphate + Formate (R07281, EC 4.1.99.12). Catalysed by 3,4-dihydroxy 2-butanone 4-phosphate synthase: ribB (AN232_08085).
6. 5-Amino-6-(1-D-ribitylamino)uracil + L-3,4-Dihydroxybutan-2-one 4-phosphate <=> 6,7-Dimethyl-8-(D-ribityl)lumazine. 5-Amino-6-(1-D-ribitylamino)uracil + L-3,4-Dihydroxybutan-2-one 4-phosphate <=> 6,7-Dimethyl-8-(D-ribityl)lumazine + 2 H2O + Orthophosphate (R04457, EC 2.5.1.78). Catalysed by 6,7-dimethyl-8-ribityllumazine synthase: AN232_24285.
7. 6,7-Dimethyl-8-(D-ribityl)lumazine <=> Riboflavin. 2 6,7-Dimethyl-8-(D-ribityl)lumazine <=> Riboflavin + 5-Amino-6-(1-D-ribitylamino)uracil (R00066, EC 2.5.1.9). Catalysed by riboflavin synthase: AN232_18720.
8. Riboflavin <=> FMN. ATP + Riboflavin <=> ADP + FMN (R00549, EC 2.7.1.26). Catalysed by riboflavin kinase / FMN adenylyltransferase: AN232_00075.
9. FMN <=> FAD. ATP + FMN <=> Diphosphate + FAD (R00161, EC 2.7.7.2). Catalysed by riboflavin kinase / FMN adenylyltransferase: AN232_00075.

[Menaquinone biosynthesis, chorismate (+ polyprenyl-PP) => menaquinol (module M00116, complete in this genome)]
1. Chorismate <=> Isochorismate (R01717, EC 5.4.4.2). Catalysed by isochorismate synthase: AN232_23360; menaquinone-specific isochorismate synthase: AN232_12465.
2. Isochorismate <=> 2-Succinyl-5-enolpyruvyl-6-hydroxy-3-cyclohexene-1-carboxylate. Isochorismate + 2-Oxoglutarate <=> 2-Succinyl-5-enolpyruvyl-6-hydroxy-3-cyclohexene-1-carboxylate + CO2 (R08165, EC 2.2.1.9). Catalysed by 2-succinyl-5-enolpyruvyl-6-hydroxy-3-cyclohexene-1-carboxylate synthase: AN232_12470.
3. 2-Succinyl-5-enolpyruvyl-6-hydroxy-3-cyclohexene-1-carboxylate <=> (1R,6R)-6-Hydroxy-2-succinylcyclohexa-2,4-diene-1-carboxylate. 2-Succinyl-5-enolpyruvyl-6-hydroxy-3-cyclohexene-1-carboxylate <=> (1R,6R)-6-Hydroxy-2-succinylcyclohexa-2,4-diene-1-carboxylate + Pyruvate (R08166, EC 4.2.99.20). Catalysed by 2-succinyl-6-hydroxy-2,4-cyclohexadiene-1-carboxylate synthase: AN232_12475.
4. (1R,6R)-6-Hydroxy-2-succinylcyclohexa-2,4-diene-1-carboxylate <=> 2-Succinylbenzoate. 2-Succinylbenzoate + H2O <=> (1R,6R)-6-Hydroxy-2-succinylcyclohexa-2,4-diene-1-carboxylate (R04031, EC 4.2.1.113). Catalysed by o-succinylbenzoate synthase: AN232_12485.
5. 2-Succinylbenzoate <=> 2-Succinylbenzoyl-CoA. ATP + 2-Succinylbenzoate + CoA <=> AMP + Diphosphate + 2-Succinylbenzoyl-CoA (R04030, EC 6.2.1.26). Catalysed by o-succinylbenzoate---CoA ligase: AN232_12490.
6. 2-Succinylbenzoyl-CoA <=> 1,4-Dihydroxy-2-naphthoyl-CoA. 2-Succinylbenzoyl-CoA <=> 1,4-Dihydroxy-2-naphthoyl-CoA + H2O (R07263, EC 4.1.3.36). Catalysed by naphthoate synthase: AN232_12480.
7. 1,4-Dihydroxy-2-naphthoyl-CoA <=> 1,4-Dihydroxy-2-naphthoate. 1,4-Dihydroxy-2-naphthoyl-CoA + H2O <=> 1,4-Dihydroxy-2-naphthoate + CoA (R07262, EC 3.1.2.28). Catalysed by 1,4-dihydroxy-2-naphthoyl-CoA hydrolase: AN232_19045.
8. 1,4-Dihydroxy-2-naphthoate + all-trans-Polyprenyl diphosphate <=> Demethylmenaquinol. all-trans-Polyprenyl diphosphate + 1,4-Dihydroxy-2-naphthoate <=> Demethylmenaquinol + Diphosphate + CO2 (R10757, EC 2.5.1.74). Catalysed by 1,4-dihydroxy-2-naphthoate polyprenyltransferase: AN232_03305.
9. Demethylmenaquinol <=> Menaquinol. Demethylmenaquinol + S-Adenosyl-L-methionine <=> Menaquinol + S-Adenosyl-L-homocysteine (R09736, EC 2.1.1.163). Catalysed by demethylmenaquinone methyltransferase / 2-methoxy-6-polyprenyl-1,4-benzoquinol methylase: AN232_03865.

[C5 isoprenoid biosynthesis, non-mevalonate pathway (module M00096, complete in this genome)]
1. D-Glyceraldehyde 3-phosphate + Pyruvate <=> 1-Deoxy-D-xylulose 5-phosphate. Pyruvate + D-Glyceraldehyde 3-phosphate <=> 1-Deoxy-D-xylulose 5-phosphate + CO2 (R05636, EC 2.2.1.7). Catalysed by 1-deoxy-D-xylulose-5-phosphate synthase: AN232_24260.
2. 1-Deoxy-D-xylulose 5-phosphate <=> 2-C-Methyl-D-erythritol 4-phosphate. 2-C-Methyl-D-erythritol 4-phosphate + NADP+ <=> 1-Deoxy-D-xylulose 5-phosphate + NADPH + H+ (R05688, EC 1.1.1.267). Catalysed by 1-deoxy-D-xylulose-5-phosphate reductoisomerase: AN232_25605.
3. 2-C-Methyl-D-erythritol 4-phosphate <=> 4-(Cytidine 5'-diphospho)-2-C-methyl-D-erythritol. 2-C-Methyl-D-erythritol 4-phosphate + CTP <=> 4-(Cytidine 5'-diphospho)-2-C-methyl-D-erythritol + Diphosphate (R05633, EC 2.7.7.60). Catalysed by 2-C-methyl-D-erythritol 4-phosphate cytidylyltransferase: AN232_09600.
4. 4-(Cytidine 5'-diphospho)-2-C-methyl-D-erythritol <=> 2-Phospho-4-(cytidine 5'-diphospho)-2-C-methyl-D-erythritol. 4-(Cytidine 5'-diphospho)-2-C-methyl-D-erythritol + ATP <=> 2-Phospho-4-(cytidine 5'-diphospho)-2-C-methyl-D-erythritol + ADP (R05634, EC 2.7.1.148). Catalysed by 4-diphosphocytidyl-2-C-methyl-D-erythritol kinase: AN232_16605.
5. 2-Phospho-4-(cytidine 5'-diphospho)-2-C-methyl-D-erythritol <=> 2-C-Methyl-D-erythritol 2,4-cyclodiphosphate. 2-Phospho-4-(cytidine 5'-diphospho)-2-C-methyl-D-erythritol <=> 2-C-Methyl-D-erythritol 2,4-cyclodiphosphate + CMP (R05637, EC 4.6.1.12). Catalysed by 2-C-methyl-D-erythritol 2,4-cyclodiphosphate synthase: AN232_09605.
6. 2-C-Methyl-D-erythritol 2,4-cyclodiphosphate <=> 1-Hydroxy-2-methyl-2-butenyl 4-diphosphate. 2-C-Methyl-D-erythritol 2,4-cyclodiphosphate + 2 Reduced ferredoxin <=> 1-Hydroxy-2-methyl-2-butenyl 4-diphosphate + H2O + 2 Oxidized ferredoxin (R08689, EC 1.17.7.1). Catalysed by (E)-4-hydroxy-3-methylbut-2-enyl-diphosphate synthase: AN232_11025. Alternatively: 1-Hydroxy-2-methyl-2-butenyl 4-diphosphate + H2O + Oxidized flavodoxin <=> 2-C-Methyl-D-erythritol 2,4-cyclodiphosphate + Reduced flavodoxin (R10859, EC 1.17.7.3). Catalysed by (E)-4-hydroxy-3-methylbut-2-enyl-diphosphate synthase: AN232_11025.
7. 1-Hydroxy-2-methyl-2-butenyl 4-diphosphate <=> Isopentenyl diphosphate. 1-Hydroxy-2-methyl-2-butenyl 4-diphosphate + 2 Reduced ferredoxin + 2 H+ <=> Isopentenyl diphosphate + 2 Oxidized ferredoxin + H2O (R05884, EC 1.17.7.4). Catalysed by 4-hydroxy-3-methylbut-2-en-1-yl diphosphate reductase: AN232_00055.
8. Isopentenyl diphosphate <=> Dimethylallyl diphosphate (R01123, EC 5.3.3.2). Catalysed by isopentenyl-diphosphate Delta-isomerase: AN232_08910.

[Ubiquinone biosynthesis, prokaryotes, chorismate (+ polyprenyl-PP) => ubiquinol (module M00117, complete in this genome)]
1. Chorismate <=> 4-Hydroxybenzoate. 4-Hydroxybenzoate + Pyruvate <=> Chorismate (R01302, EC 4.1.3.40). Catalysed by chorismate lyase: AN232_02650.
2. 4-Hydroxybenzoate + all-trans-Polyprenyl diphosphate <=> 4-Hydroxy-3-polyprenylbenzoate. all-trans-Polyprenyl diphosphate + 4-Hydroxybenzoate <=> 4-Hydroxy-3-polyprenylbenzoate + Diphosphate (R05000, EC 2.5.1.39). Catalysed by 4-hydroxybenzoate polyprenyltransferase: ubiA (AN232_02645).
3. 4-Hydroxy-3-polyprenylbenzoate <=> 2-Polyprenylphenol. 2-Polyprenylphenol + CO2 <=> 4-Hydroxy-3-polyprenylbenzoate (R04985, EC 4.1.1.98). Catalysed by 4-hydroxy-3-polyprenylbenzoate decarboxylase: AN232_03825; flavin prenyltransferase: AN232_08920, AN232_09640, AN232_12260.
4. 2-Polyprenylphenol <=> 2-Polyprenyl-6-hydroxyphenol. 2-Polyprenylphenol + NADPH + H+ + Oxygen <=> 2-Polyprenyl-6-hydroxyphenol + NADP+ + H2O (R08768, EC 1.14.13.240). Catalysed by 2-polyprenylphenol 6-hydroxylase: AN232_08815.
5. 2-Polyprenyl-6-hydroxyphenol <=> 2-Polyprenyl-6-methoxyphenol. 2-Polyprenyl-6-hydroxyphenol + S-Adenosyl-L-methionine <=> 2-Polyprenyl-6-methoxyphenol + S-Adenosyl-L-homocysteine (R08769, EC 2.1.1.222). Catalysed by 2-polyprenyl-6-hydroxyphenyl methylase / 3-demethylubiquinone-9 3-methyltransferase: AN232_12605.
6. 2-Polyprenyl-6-methoxyphenol <=> 2-Methoxy-6-all-trans-polyprenyl-1,4-benzoquinol. Reaction R12658.
7. 2-Methoxy-6-all-trans-polyprenyl-1,4-benzoquinol <=> 5-Methoxy-2-methyl-3-(all-trans-polyprenyl)benzene-1,4-diol. S-Adenosyl-L-methionine + 2-Methoxy-6-all-trans-polyprenyl-1,4-benzoquinol <=> S-Adenosyl-L-homocysteine + 5-Methoxy-2-methyl-3-(all-trans-polyprenyl)benzene-1,4-diol (R09737, EC 2.1.1.201). Catalysed by demethylmenaquinone methyltransferase / 2-methoxy-6-polyprenyl-1,4-benzoquinol methylase: AN232_03865.
8. 5-Methoxy-2-methyl-3-(all-trans-polyprenyl)benzene-1,4-diol <=> 3-Demethylubiquinol. 5-Methoxy-2-methyl-3-(all-trans-polyprenyl)benzene-1,4-diol + Reduced acceptor + Oxygen <=> 3-Demethylubiquinol + Acceptor + H2O (R12067, EC 1.14.99.60). Catalysed by 3-demethoxyubiquinol 3-hydroxylase: AN232_23050.
9. 3-Demethylubiquinol <=> Ubiquinol. S-Adenosyl-L-methionine + 3-Demethylubiquinol <=> S-Adenosyl-L-homocysteine + Ubiquinol (R12657, EC 2.1.1.64). Catalysed by 2-polyprenyl-6-hydroxyphenyl methylase / 3-demethylubiquinone-9 3-methyltransferase: AN232_12605.

[Siroheme biosynthesis, glutamyl-tRNA => siroheme (module M00846, complete in this genome)]
1. L-Glutamyl-tRNA(Glu) <=> (S)-4-Amino-5-oxopentanoate. Reaction R04109 (AN232_16615), as in step 2 of module M00121.
2. (S)-4-Amino-5-oxopentanoate <=> 5-Aminolevulinate. Reaction R02272 (hemL), as in step 3 of module M00121.
3. 5-Aminolevulinate <=> Porphobilinogen. Reaction R00036 (AN232_24535), as in step 4 of module M00121.
4. Porphobilinogen <=> Hydroxymethylbilane. Reaction R00084 (AN232_03990), as in step 5 of module M00121.
5. Hydroxymethylbilane <=> Uroporphyrinogen III. Reaction R03165 (AN232_03995), as in step 6 of module M00121.
6. Uroporphyrinogen III <=> Precorrin 2. 2 S-Adenosyl-L-methionine + Uroporphyrinogen III <=> 2 S-Adenosyl-L-homocysteine + Precorrin 2 (R03194, EC 2.1.1.107). Catalysed by uroporphyrin-III C-methyltransferase / precorrin-2 dehydrogenase / sirohydrochlorin ferrochelatase: cobA (AN232_06300); uroporphyrin-III C-methyltransferase: cobA (AN232_22745); uroporphyrin-III C-methyltransferase: AN232_04000.
7. Precorrin 2 <=> Sirohydrochlorin. Precorrin 2 + NAD+ <=> Sirohydrochlorin + NADH + H+ (R03947, EC 1.3.1.76). Catalysed by uroporphyrin-III C-methyltransferase / precorrin-2 dehydrogenase / sirohydrochlorin ferrochelatase: cobA.
8. Sirohydrochlorin <=> Siroheme. Siroheme + 2 H+ <=> Fe2+ + Sirohydrochlorin (R02864, EC 4.99.1.4). Catalysed by uroporphyrin-III C-methyltransferase / precorrin-2 dehydrogenase / sirohydrochlorin ferrochelatase: cobA.

[Shikimate pathway, phosphoenolpyruvate + erythrose-4P => chorismate (module M00022, complete in this genome)]
1. Phosphoenolpyruvate + D-Erythrose 4-phosphate <=> 2-Dehydro-3-deoxy-D-arabino-heptonate 7-phosphate. Phosphoenolpyruvate + D-Erythrose 4-phosphate + H2O <=> 2-Dehydro-3-deoxy-D-arabino-heptonate 7-phosphate + Orthophosphate (R01826, EC 2.5.1.54). Catalysed by 3-deoxy-7-phosphoheptulonate synthase: AN232_10560, AN232_19145, AN232_22575.
2. 2-Dehydro-3-deoxy-D-arabino-heptonate 7-phosphate <=> 3-Dehydroquinate. 2-Dehydro-3-deoxy-D-arabino-heptonate 7-phosphate <=> 3-Dehydroquinate + Orthophosphate (R03083, EC 4.2.3.4). Catalysed by 3-dehydroquinate synthase: AN232_06265.
3. 3-Dehydroquinate <=> 3-Dehydroshikimate. 3-Dehydroquinate <=> 3-Dehydroshikimate + H2O (R03084, EC 4.2.1.10). Catalysed by 3-dehydroquinate dehydratase I: AN232_19090.
4. 3-Dehydroshikimate <=> Shikimate. Shikimate + NADP+ <=> 3-Dehydroshikimate + NADPH + H+ (R02413, EC 1.1.1.25, 1.1.1.282). Catalysed by shikimate dehydrogenase: AN232_06815; quinate/shikimate dehydrogenase: AN232_19085.
5. Shikimate <=> Shikimate 3-phosphate. ATP + Shikimate <=> ADP + Shikimate 3-phosphate (R02412, EC 2.7.1.71). Catalysed by shikimate kinase: AN232_06260, AN232_24455.
6. Shikimate 3-phosphate <=> 5-O-(1-Carboxyvinyl)-3-phosphoshikimate. Phosphoenolpyruvate + Shikimate 3-phosphate <=> Orthophosphate + 5-O-(1-Carboxyvinyl)-3-phosphoshikimate (R03460, EC 2.5.1.19). Catalysed by 3-phosphoshikimate 1-carboxyvinyltransferase: aroA (AN232_21860).
7. 5-O-(1-Carboxyvinyl)-3-phosphoshikimate <=> Chorismate. 5-O-(1-Carboxyvinyl)-3-phosphoshikimate <=> Chorismate + Orthophosphate (R01714, EC 4.2.3.5). Catalysed by chorismate synthase: AN232_12165.

[Tryptophan biosynthesis, chorismate => tryptophan (module M00023, complete in this genome)]
1. Chorismate <=> Anthranilate. Chorismate + Ammonia <=> Anthranilate + Pyruvate + H2O (R00985, EC 4.1.3.27). Catalysed by anthranilate synthase component I: AN232_16905; anthranilate synthase/phosphoribosyltransferase: AN232_16900. Alternatively: Chorismate + L-Glutamine <=> Anthranilate + Pyruvate + L-Glutamate (R00986, EC 4.1.3.27). Catalysed by anthranilate synthase component I: AN232_16905; anthranilate synthase/phosphoribosyltransferase: AN232_16900.
2. Anthranilate <=> N-(5-Phospho-D-ribosyl)anthranilate. N-(5-Phospho-D-ribosyl)anthranilate + Diphosphate <=> Anthranilate + 5-Phospho-alpha-D-ribose 1-diphosphate (R01073, EC 2.4.2.18). Catalysed by anthranilate synthase/phosphoribosyltransferase: AN232_16900.
3. N-(5-Phospho-D-ribosyl)anthranilate <=> 1-(2-Carboxyphenylamino)-1-deoxy-D-ribulose 5-phosphate (R03509, EC 5.3.1.24). Catalysed by phosphoribosylanthranilate isomerase: AN232_29420; indole-3-glycerol phosphate synthase / phosphoribosylanthranilate isomerase: AN232_16895.
4. 1-(2-Carboxyphenylamino)-1-deoxy-D-ribulose 5-phosphate <=> Indoleglycerol phosphate. 1-(2-Carboxyphenylamino)-1-deoxy-D-ribulose 5-phosphate <=> Indoleglycerol phosphate + CO2 + H2O (R03508, EC 4.1.1.48). Catalysed by indole-3-glycerol phosphate synthase / phosphoribosylanthranilate isomerase: AN232_16895.
5. Indoleglycerol phosphate <=> L-Tryptophan. L-Serine + Indoleglycerol phosphate <=> L-Tryptophan + D-Glyceraldehyde 3-phosphate + H2O (R02722, EC 4.2.1.20). Catalysed by tryptophan synthase alpha chain: AN232_16885; tryptophan synthase beta chain: trpB (AN232_16890).

[Glyoxylate cycle (module M00012, complete in this genome)]
1. Acetyl-CoA + Oxaloacetate <=> Citrate. Citrate + CoA <=> Acetyl-CoA + H2O + Oxaloacetate (R00351, EC 2.3.3.1, 2.3.3.5). Catalysed by citrate synthase: gltA (AN232_22800); 2-methylcitrate synthase: AN232_24705.
2. Citrate <=> cis-Aconitate. Citrate <=> cis-Aconitate + H2O (R01325, EC 4.2.1.3). Catalysed by aconitate hydratase: acnA (AN232_16965); aconitate hydratase 2 / 2-methylisocitrate dehydratase: acnB (AN232_09050), acnB (AN232_25850).
3. cis-Aconitate <=> Isocitrate. Isocitrate <=> cis-Aconitate + H2O (R01900, EC 4.2.1.3). Catalysed by aconitate hydratase: acnA; aconitate hydratase 2 / 2-methylisocitrate dehydratase: acnB.
4. Isocitrate <=> Glyoxylate. Isocitrate <=> Succinate + Glyoxylate (R00479, EC 4.1.3.1). Catalysed by isocitrate/methylisocitrate lyase: AN232_02860.
5. Acetyl-CoA + Glyoxylate <=> (S)-Malate. (S)-Malate + CoA <=> Acetyl-CoA + H2O + Glyoxylate (R00472, EC 2.3.3.9). Catalysed by malate synthase: AN232_02865.
6. (S)-Malate <=> Oxaloacetate. (S)-Malate + NAD+ <=> Oxaloacetate + NADH + H+ (R00342, EC 1.1.1.37). Catalysed by malate dehydrogenase: AN232_07065.

[Threonine biosynthesis, aspartate => homoserine => threonine (module M00018, complete in this genome)]
1. L-Aspartate <=> 4-Phospho-L-aspartate. ATP + L-Aspartate <=> ADP + 4-Phospho-L-aspartate (R00480, EC 2.7.2.4). Catalysed by aspartate kinase: AN232_02740, AN232_16580; bifunctional aspartokinase / homoserine dehydrogenase 1: AN232_00165; bifunctional aspartokinase / homoserine dehydrogenase 2: metL (AN232_03245).
2. 4-Phospho-L-aspartate <=> L-Aspartate 4-semialdehyde. L-Aspartate 4-semialdehyde + Orthophosphate + NADP+ <=> 4-Phospho-L-aspartate + NADPH + H+ (R02291, EC 1.2.1.11). Catalysed by aspartate-semialdehyde dehydrogenase: asd (AN232_06060).
3. L-Aspartate 4-semialdehyde <=> L-Homoserine. L-Homoserine + NAD+ <=> L-Aspartate 4-semialdehyde + NADH + H+ (R01773, EC 1.1.1.3). Catalysed by bifunctional aspartokinase / homoserine dehydrogenase 1: AN232_00165; bifunctional aspartokinase / homoserine dehydrogenase 2: metL. Alternatively: L-Homoserine + NADP+ <=> L-Aspartate 4-semialdehyde + NADPH + H+ (R01775, EC 1.1.1.3). Catalysed by bifunctional aspartokinase / homoserine dehydrogenase 1: AN232_00165; bifunctional aspartokinase / homoserine dehydrogenase 2: metL.
4. L-Homoserine <=> O-Phospho-L-homoserine. ATP + L-Homoserine <=> ADP + O-Phospho-L-homoserine (R01771, EC 2.7.1.39). Catalysed by homoserine kinase: AN232_00160.
5. O-Phospho-L-homoserine <=> L-Threonine. O-Phospho-L-homoserine + H2O <=> L-Threonine + Orthophosphate (R01466, EC 4.2.3.1). Catalysed by threonine synthase: AN232_00155.

[Pantothenate biosynthesis, valine/L-aspartate => pantothenate (module M00119, complete in this genome)]
1. L-Valine <=> 3-Methyl-2-oxobutanoic acid. Reaction R01214 (AN232_04165), as in step 5 of module M00019.
2. 3-Methyl-2-oxobutanoic acid <=> 2-Dehydropantoate. 5,10-Methylenetetrahydrofolate + 3-Methyl-2-oxobutanoic acid + H2O <=> Tetrahydrofolate + 2-Dehydropantoate (R01226, EC 2.1.2.11). Catalysed by 3-methyl-2-oxobutanoate hydroxymethyltransferase: panB (AN232_25765).
3. 2-Dehydropantoate <=> (R)-Pantoate. (R)-Pantoate + NADP+ <=> 2-Dehydropantoate + NADPH + H+ (R02472, EC 1.1.1.169). Catalysed by 2-dehydropantoate 2-reductase: AN232_24215.
4. New starting compound: L-Aspartate <=> beta-Alanine. L-Aspartate <=> beta-Alanine + CO2 (R00489, EC 4.1.1.11). Catalysed by aspartate 1-decarboxylase: panD (AN232_25775).
5. (R)-Pantoate + beta-Alanine <=> Pantothenate. ATP + (R)-Pantoate + beta-Alanine <=> AMP + Diphosphate + Pantothenate (R02473, EC 6.3.2.1). Catalysed by pantoate--beta-alanine ligase: AN232_25770.

[Leucine biosynthesis, 2-oxoisovalerate => 2-oxoisocaproate (module M00432, complete in this genome)]
1. 3-Methyl-2-oxobutanoic acid + Acetyl-CoA <=> alpha-Isopropylmalate. alpha-Isopropylmalate + CoA <=> Acetyl-CoA + 3-Methyl-2-oxobutanoic acid + H2O (R01213, EC 2.3.3.13). Catalysed by 2-isopropylmalate synthase: AN232_26100.
2. alpha-Isopropylmalate <=> (2R,3S)-3-Isopropylmalate. alpha-Isopropylmalate <=> 2-Isopropylmaleate + H2O (R03968, EC 4.2.1.33). Catalysed by 3-isopropylmalate/(R)-2-methylmalate dehydratase large subunit: leuC (AN232_26110); 3-isopropylmalate/(R)-2-methylmalate dehydratase small subunit: leuD (AN232_26115). Then: (2R,3S)-3-Isopropylmalate <=> 2-Isopropylmaleate + H2O (R04001, EC 4.2.1.33). Catalysed by 3-isopropylmalate/(R)-2-methylmalate dehydratase large subunit: leuC; 3-isopropylmalate/(R)-2-methylmalate dehydratase small subunit: leuD.
